Cardiolipin Biosynthesis CL(i-15:0/18:2(9Z,11Z)/25:0/25:0) (SMP0703149)

Organism: Rattus norvegicus
Category: Metabolite Pathway / Metabolic
Propagated by homology from SMP0242423

Description
Cardiolipin (CL) is an important component of the inner mitochondrial membrane where it constitutes about 20% of the total lipid composition. It is essential for the optimal function of numerous enzymes that are involved in mitochondrial energy metabolism (Wikipedia). Cardiolipin biosynthesis occurs mainly in the mitochondria, but there also exists an alternative synthesis route for CDP-diacylglycerol that takes place in the endoplasmic reticulum. This second route may supplement this pathway. All membrane-localized enzymes are coloured dark green in the image. First, dihydroxyacetone phosphate (or glycerone phosphate) from glycolysis is used by the cytosolic enzyme glycerol-3-phosphate dehydrogenase [NAD(+)] to synthesize sn-glycerol 3-phosphate. Second, the mitochondrial outer membrane enzyme glycerol-3-phosphate acyltransferase esterifies an acyl-group to the sn-1 position of sn-glycerol 3-phosphate to form 1-acyl-sn-glycerol 3-phosphate (lysophosphatidic acid or LPA). Third, the enzyme 1-acyl-sn-glycerol-3-phosphate acyltransferase converts LPA into phosphatidic acid (PA or 1,2-diacyl-sn-glycerol 3-phosphate) by esterifying an acyl-group to the sn-2 position of the glycerol backbone. PA is then transferred to the inner mitochondrial membrane to continue cardiolipin synthesis. Fourth, magnesium-dependent phosphatidate cytidylyltransferase catalyzes the conversion of PA into CDP-diacylglycerol. Fifth, CDP-diacylglycerol--glycerol-3-phosphate 3-phosphatidyltransferase synthesizes phosphatidylglycerophosphate (PGP). Sixth, phosphatidylglycerophosphatase and protein-tyrosine phosphatase dephosphorylates PGP to form phosphatidylglycerol (PG). Last, cardiolipin synthase catalyzes the synthesis of cardiolipin by transferring a phosphatidyl group from a second CDP-diacylglycerol to PG. It requires a divalent metal cation cofactor.

References
PMID 15057822, PMID 22673903, PMID 15489334, PMID 15632090